# Phospholipid Biosynthesis CL(18:1(9Z)/18:1(9Z)/14:0/16:1(9Z)) (SMP0121991, PW123299)

Organism: Pseudomonas aeruginosa
Category: Metabolite Pathway / Metabolic
Propagated by homology from SMP0001681

## Summary
Phospholipids are membrane components in P. aeruginosa. All phospholipids contain sn-glycerol-3-phosphate esterified with fatty acids at the sn-1 and sn-2 positions. The reaction starts from a glycerone phosphate (dihydroxyacetone phosphate) produced in glycolysis. The glycerone phosphate is transformed into an sn-glycerol 3-phosphate (glycerol 3 phosphate) by NADPH-driven glycerol-3-phosphate dehydrogenase. sn-Glycerol 3-phosphate is transformed to a 1-acyl-sn-glycerol 3-phosphate (lysophosphatidic acid). This can be achieved by an sn-glycerol-3-phosphate acyltransferase that interacts either with a long-chain acyl-CoA or with an acyl-[acp]. The 1-acyl-sn-glycerol 3-phosphate is transformed into a 1,2-diacyl-sn-glycerol 3-phosphate (phosphatidic acid) through a 1-acylglycerol-3-phosphate O-acyltransferase. This compound is then converted into a CPD-diacylglycerol through a CTP phosphatidate cytididyltransferase. CPD-diacylglycerol can be transformed either into an L-1-phosphatidylserine or an L-1-phosphatidylglycerol-phosphate through a phosphatidylserine synthase or a phosphatidylglycerophosphate synthase, respectively. The L-1-phosphatidylserine transforms into L-1-phosphatidylethanolamine through a phosphatidylserine decarboxylase. On the other hand, L-1-phosphatidylglycerol-phosphate gets transformed into an L-1-phosphatidyl-glycerol through a phosphatidylglycerophosphatase. These 2 products combine to produce a cardiolipin and an ethanolamine. The L-1 phosphatidyl-glycerol can also interact with cardiolipin synthase resulting in a glycerol and a cardiolipin.

## Steps
1. Dihydroxyacetone phosphate + Hydrogen Ion + NADPH => NADP + Glycerol 3-phosphate; catalysed by glycerol-3-phosphate dehydrogenase (aerobic); EC 1.1.1.94
2. CDP-DG(14:0/16:1(9Z)) + Glycerol 3-phosphate => Cytidine monophosphate + PGP(14:0/16:1(9Z)) + Hydrogen Ion; EC 2.7.8.5
3. Water + PGP(14:0/16:1(9Z)) => PG(14:0/16:1(9Z)) + Phosphate; catalysed by phosphatidylglycerophosphatase
4. PG(14:0/16:1(9Z)) + PG(18:1(9Z)/18:1(9Z)) => Glycerol + CL(18:1(9Z)/18:1(9Z)/14:0/16:1(9Z)); catalysed by cardiolipin synthase (clsA); EC 2.7.8.-
5. acyl-[acp] + Glycerol 3-phosphate => a holo-[acyl-carrier protein] + LPA(18:1(9Z)/0:0); catalysed by Glycerol-3-phosphate acyltransferase (plsB); EC 2.3.1.15
6. LPA(18:1(9Z)/0:0) + acyl-[acp] => a holo-[acyl-carrier protein] + PA(18:1(9Z)/18:1(9Z)); EC 2.3.1.51
7. Cytidine triphosphate + Hydrogen Ion + PA(18:1(9Z)/18:1(9Z)) => CDP-DG(18:1(9Z)/18:1(9Z)) + Pyrophosphate
8. CDP-DG(18:1(9Z)/18:1(9Z)) + L-Serine => Cytidine monophosphate + Hydrogen Ion + PS(18:1(9Z)/18:1(9Z))
9. Hydrogen Ion + PS(18:1(9Z)/18:1(9Z)) => Carbon dioxide + PE(18:1(9Z)/18:1(9Z)); catalysed by Phosphatidylserine decarboxylase proenzyme (psd)
10. PG(14:0/16:1(9Z)) + PE(18:1(9Z)/18:1(9Z)) => Ethanolamine + CL(18:1(9Z)/18:1(9Z)/14:0/16:1(9Z))
11. LPA(18:1(9Z)/0:0) + Oleoyl-CoA => Coenzyme A + PA(18:1(9Z)/18:1(9Z))
12. Oleoyl-CoA + Glycerol 3-phosphate => Coenzyme A + LPA(18:1(9Z)/0:0); catalysed by Glycerol-3-phosphate acyltransferase (plsB)

## Linked pathways
Glycolysis and Pyruvate Dehydrogenase (SMP0000807) via Dihydroxyacetone phosphate

## Proteins
Cardiolipin synthase A (clsA, B7V5T6); acyl-[acp]; Phosphatidylserine decarboxylase proenzyme (psd, A6VD70); Glycerol-3-phosphate acyltransferase (plsB, B7V2U0)

## Metabolites
CDP-DG(14:0/16:1(9Z)); CDP-DG(18:1(9Z)/18:1(9Z)); CL(18:1(9Z)/18:1(9Z)/14:0/16:1(9Z)); Carbon dioxide; Coenzyme A; Cytidine monophosphate; Cytidine triphosphate; Dihydroxyacetone phosphate; Ethanolamine; Glycerol; Glycerol 3-phosphate; Hydrogen Ion; L-Serine; LPA(18:1(9Z)/0:0); NADP; NADPH; Oleoyl-CoA; PA(18:1(9Z)/18:1(9Z)); PE(18:1(9Z)/18:1(9Z)); PG(14:0/16:1(9Z)); PG(18:1(9Z)/18:1(9Z)); PGP(14:0/16:1(9Z)); PS(18:1(9Z)/18:1(9Z)); Phosphate; Pyrophosphate; Water; a holo-[acyl-carrier protein]

## References
PMID 17038190, PMID 28767643, PMID 8654980, PMID 10984043, PMID 19047519